Carnobacterium_maltaromaticum_A39_bc83_testmultiplegenomes (TheMEMOLab/SalmonMicrobialGenomeAtlas_SMGA): Exchange and demand reactions
Organism: Carnobacterium maltaromaticum
6 reactions.

Boundary reactions, extracellular space, both ways: 5-Amino-4-oxopentanoate; N-Acetylmuramate; L-Ascorbate; Methane; Enterochelin; Fe-enterobactin.